Pathway: Metabolic pathways - Microlunatus phosphovorus (part 8 of 8)
KEGG pathway mph01100
Organism: Microlunatus phosphovorus (Prokaryotes > Bacteria > Actinomycetota > Microlunatus)
Genes are placed on KEGG's reference pathway by orthology. The organism may not use every step.

## Further reactions
  L-Fucono-1,5-lactone <=> L-Fuconate. L-Fucono-1,5-lactone + H2O <=> L-Fuconate (R10689, EC 3.1.1.120). Catalysed by L-fucono-1,5-lactonase: MLP_07530.
  Nitroalkane <=> Nitrite. Ethylnitronate + Oxygen + Reduced FMN <=> Acetaldehyde + Nitrite + FMN + H2O (R00025, EC 1.13.12.16). Catalysed by nitronate monooxygenase: MLP_31300.
  Peptide <=> L-Proline. Peptide + H2O <=> L-Proline + Peptide (R00135, EC 3.4.11.5). Catalysed by proline iminopeptidase: pip (MLP_34130).
  (R)-Malate <=> Pyruvate. (R)-Malate + NAD+ <=> Pyruvate + CO2 + NADH + H+ (R00215, EC 1.1.1.83). Catalysed by tartrate dehydrogenase/decarboxylase / D-malate dehydrogenase: MLP_32090.
  4-Carboxy-4-hydroxy-2-oxoadipate <=> Oxaloacetate. 4-Carboxy-4-hydroxy-2-oxoadipate <=> Oxaloacetate + Pyruvate (R00350, EC 4.1.3.17). Catalysed by 4-hydroxy-4-methyl-2-oxoglutarate aldolase: MLP_15550, MLP_19810.
  4-Hydroxy-2-oxoglutarate <=> Glyoxylate. 4-Hydroxy-2-oxoglutarate <=> Pyruvate + Glyoxylate (R00470, EC 4.1.3.42). Catalysed by 2-dehydro-3-deoxyphosphogluconate aldolase / (4S)-4-hydroxy-2-oxoglutarate aldolase: kdgA.
  L-Asparagine <=> L-Aspartate. ATP + L-Aspartate + L-Glutamine + H2O <=> AMP + Diphosphate + L-Asparagine + L-Glutamate (R00578, EC 6.3.5.4). Catalysed by asparagine synthase (glutamine-hydrolysing): asnB (MLP_48850).
  ITP <=> IMP. ITP + H2O <=> IMP + Diphosphate (R00720, EC 3.6.1.66). Catalysed by XTP/dITP diphosphohydrolase: MLP_38790.
  Ethanol <=> Acetaldehyde. Ethanol + NAD+ <=> Acetaldehyde + NADH + H+ (R00754, EC 1.1.1.1). Catalysed by alcohol dehydrogenase: MLP_02790; alcohol dehydrogenase, propanol-preferring: MLP_22910, MLP_37980, adh.
  Mannitol <=> D-Fructose. Mannitol + NAD+ <=> D-Fructose + NADH + H+ (R00868, EC 1.1.1.67). Catalysed by mannitol 2-dehydrogenase: MLP_35300.
  D-Sorbitol <=> D-Fructose. D-Sorbitol + NAD+ <=> D-Fructose + NADH + H+ (R00875, EC 1.1.1.14). Catalysed by L-iditol 2-dehydrogenase: MLP_20220, MLP_25190, MLP_40090.
  Dolichyl phosphate D-mannose <=> GDP-mannose + Dolichyl phosphate. GDP-mannose + Dolichyl phosphate <=> GDP + Dolichyl phosphate D-mannose (R01009, EC 2.4.1.83). Catalysed by dolichol-phosphate mannosyltransferase: ppm1 (MLP_25520).
  D-Ribose <=> D-Ribose 5-phosphate. ATP + D-Ribose <=> ADP + D-Ribose 5-phosphate (R01051, EC 2.7.1.15). Catalysed by ribokinase: rbsK (MLP_38860).
  ADP-ribose <=> D-Ribose 5-phosphate. ADP-ribose + H2O <=> AMP + D-Ribose 5-phosphate (R01054, EC 3.6.1.13, 3.6.1.-). Catalysed by ADP-ribose diphosphatase: MLP_12530.
  O-Acetyl-L-homoserine <=> L-Homocysteine. O-Acetyl-L-homoserine + Hydrogen sulfide <=> L-Homocysteine + Acetate (R01287, EC 2.5.1.49). Catalysed by O-acetylhomoserine (thiol)-lyase: metY.
  L-Asparagine <=> 2-Oxosuccinamate. L-Asparagine + 2-Oxo acid <=> 2-Oxosuccinamate + L-Amino acid (R01346, EC 2.6.1.14). Catalysed by asparagine---oxo-acid transaminase: MLP_13850.
  D-Xylose <=> D-Xylulose (R01432, EC 5.3.1.5). Catalysed by xylose isomerase: xylA.
  Cob(I)alamin <=> Cobamide coenzyme. ATP + Cob(I)alamin <=> Triphosphate + Cobamide coenzyme (R01492, EC 2.5.1.17). Catalysed by cob(I)alamin adenosyltransferase: MLP_30030; cob(I)alamin adenosyltransferase: cobO.
  Deoxycytidine <=> dCMP. dCMP + H2O <=> Deoxycytidine + Orthophosphate (R01664, EC 3.1.3.5). Catalysed by 5'-nucleotidase: MLP_46850; 5'/3'-nucleotidase: MLP_06990, MLP_24920.
  Pyridoxal <=> Pyridoxine. Pyridoxine + NADP+ <=> Pyridoxal + NADPH + H+ (R01708, EC 1.1.1.65). Catalysed by pyridoxine 4-dehydrogenase: MLP_10860.
  Pyridoxal <=> Pyridoxamine. Pyridoxamine + H2O + Oxygen <=> Pyridoxal + Ammonia + Hydrogen peroxide (R01710, EC 1.4.3.5). Catalysed by pyridoxamine 5'-phosphate oxidase: pdxH.
  Pyridoxal <=> Pyridoxine. Pyridoxine + Oxygen <=> Pyridoxal + Hydrogen peroxide (R01711, EC 1.4.3.5). Catalysed by pyridoxamine 5'-phosphate oxidase: pdxH.
  (R)-S-Lactoylglutathione <=> (R)-Lactate. (R)-S-Lactoylglutathione + H2O <=> Glutathione + (R)-Lactate (R01736, EC 3.1.2.6). Catalysed by hydroxyacylglutathione hydrolase: MLP_28310.
  O-Acetyl-L-homoserine <=> L-Homoserine. Acetyl-CoA + L-Homoserine <=> CoA + O-Acetyl-L-homoserine (R01776, EC 2.3.1.31). Catalysed by homoserine O-acetyltransferase/O-succinyltransferase: metX.
  Quinate <=> 3-Dehydroquinate. Quinate + NAD+ <=> 3-Dehydroquinate + NADH + H+ (R01872, EC 1.1.1.24). Catalysed by quinate/shikimate dehydrogenase (NAD+): MLP_29170.
  O-Acetyl-L-homoserine <=> L-Homocysteine. O-Acetyl-L-homoserine + Thiosulfate + Thioredoxin + H+ <=> L-Homocysteine + Sulfite + Thioredoxin disulfide + Acetate (R02026). Catalysed by cystathionine gamma-synthase: MLP_20990, metB; O-acetylhomoserine (thiol)-lyase: metY.
  Imidazole-4-acetaldehyde <=> Imidazole-4-acetate. Imidazole-4-acetaldehyde + NAD+ + H2O <=> Imidazole-4-acetate + NADH + H+ (R04065, EC 1.2.1.3). Catalysed by aldehyde dehydrogenase (NAD+): MLP_38330.
  N-Methylhistamine <=> Methylimidazole acetaldehyde. N-Methylhistamine + H2O + Oxygen <=> Methylimidazole acetaldehyde + Ammonia + Hydrogen peroxide (R04674, EC 1.4.3.4). Catalysed by monoamine oxidase: MLP_19140.
  Mannitol <=> D-Mannitol 1-phosphate. D-Mannitol 1-phosphate + H2O <=> Mannitol + Orthophosphate (R02167, EC 3.1.3.22). Catalysed by mannitol-1-/sugar-/sorbitol-6-phosphatase: MLP_02540, MLP_11710.
  Nicotinamide-beta-riboside <=> Nicotinamide D-ribonucleotide. Nicotinamide D-ribonucleotide + H2O <=> Nicotinamide-beta-riboside + Orthophosphate (R02323, EC 3.1.3.5). Catalysed by 5'-nucleotidase: MLP_46850; 5'/3'-nucleotidase: MLP_06990, MLP_24920.
  Nicotinamide D-ribonucleotide <=> NAD+. NAD+ + H2O <=> AMP + Nicotinamide D-ribonucleotide (R00103, EC 3.6.1.22). Catalysed by NAD+ diphosphatase: nudC.
  Nicotinamide D-ribonucleotide <=> NAD+. ATP + Nicotinamide D-ribonucleotide <=> Diphosphate + NAD+ (R00137, EC 2.7.7.18). Catalysed by nicotinate-nucleotide adenylyltransferase: nadD.
  Nicotinamide D-ribonucleotide <=> Nicotinate D-ribonucleotide. Nicotinamide D-ribonucleotide + H2O <=> Nicotinate D-ribonucleotide + Ammonia (R02322, EC 3.5.1.42). Catalysed by nicotinamide-nucleotide amidase: MLP_21090.
  L-Rhamnose <=> L-Rhamnulose (R02437, EC 5.3.1.14). Catalysed by L-rhamnose isomerase / sugar isomerase: rhaA (MLP_09670).
  L-Rhamnulose <=> L-Rhamnulose 1-phosphate. ATP + L-Rhamnulose <=> ADP + L-Rhamnulose 1-phosphate (R03014, EC 2.7.1.5). Catalysed by rhamnulokinase: rhaB.
  L-Rhamnonate <=> 2-Dehydro-3-deoxy-L-rhamnonate. L-Rhamnonate <=> 2-Dehydro-3-deoxy-L-rhamnonate + H2O (R03774, EC 4.2.1.90). Catalysed by L-rhamnonate dehydratase: MLP_03330.
  2,4-Diketo-3-deoxy-L-fuconate <=> (S)-Lactate. 2,4-Diketo-3-deoxy-L-fuconate + H2O <=> (S)-Lactate + Pyruvate (R10691, EC 3.7.1.26). Catalysed by 2,4-didehydro-3-deoxy-L-rhamnonate hydrolase: MLP_07570.
  Deoxycytidine <=> Deoxyuridine. Deoxycytidine + H2O <=> Deoxyuridine + Ammonia (R02485, EC 3.5.4.5). Catalysed by cytidine deaminase: MLP_40220.
  Deoxyuridine <=> dUMP. dUMP + H2O <=> Deoxyuridine + Orthophosphate (R02102, EC 3.1.3.5). Catalysed by 5'-nucleotidase: MLP_46850; 5'/3'-nucleotidase: MLP_06990, MLP_24920.
  beta-D-Fructose 6-phosphate <=> alpha-D-Glucose 6-phosphate. alpha-D-Glucose 6-phosphate <=> beta-D-Fructose 6-phosphate (R02740, EC 5.3.1.9). Catalysed by glucose-6-phosphate isomerase: pgi.
  2-Deoxy-D-ribose 5-phosphate <=> Deoxyribose. 2-Deoxy-D-ribose 5-phosphate + ADP <=> Deoxyribose + ATP (R02750, EC 2.7.1.15). Catalysed by ribokinase: rbsK.
  3-Oxoacyl-[acyl-carrier protein] <=> (3R)-3-Hydroxyacyl-[acyl-carrier protein]. (3R)-3-Hydroxyacyl-[acyl-carrier protein] + NADP+ <=> 3-Oxoacyl-[acyl-carrier protein] + NADPH + H+ (R02767, EC 1.1.1.100). Catalysed by 3-oxoacyl-[acyl-carrier protein] reductase: MLP_12990, MLP_14640, MLP_16230, MLP_37030.
  UDP-N-acetylmuramoyl-L-alanine <=> UDP-N-acetylmuramoyl-L-alanyl-D-glutamate. ATP + UDP-N-acetylmuramoyl-L-alanine + D-Glutamate <=> ADP + Orthophosphate + UDP-N-acetylmuramoyl-L-alanyl-D-glutamate (R02783, EC 6.3.2.9). Catalysed by UDP-N-acetylmuramoylalanine--D-glutamate ligase: murD (MLP_41270).
  UDP-N-acetylmuramoyl-L-alanyl-gamma-D-glutamyl-L-lysine <=> UDPMurNAc(oyl-L-Ala-D-gamma-Glu-L-Lys-D-Ala-D-Ala). ATP + UDP-N-acetylmuramoyl-L-alanyl-gamma-D-glutamyl-L-lysine + D-Alanyl-D-alanine <=> ADP + Orthophosphate + UDPMurNAc(oyl-L-Ala-D-gamma-Glu-L-Lys-D-Ala-D-Ala) (R04573, EC 6.3.2.10). Catalysed by UDP-N-acetylmuramoyl-tripeptide--D-alanyl-D-alanine ligase: murF.
  UDPMurNAc(oyl-L-Ala-D-gamma-Glu-L-Lys-D-Ala-D-Ala) <=> MurAc(oyl-L-Ala-D-gamma-Glu-L-Lys-D-Ala-D-Ala)-diphospho-undecaprenol. UDPMurNAc(oyl-L-Ala-D-gamma-Glu-L-Lys-D-Ala-D-Ala) + di-trans,poly-cis-Undecaprenyl phosphate <=> UMP + MurAc(oyl-L-Ala-D-gamma-Glu-L-Lys-D-Ala-D-Ala)-diphospho-undecaprenol (R05629, EC 2.7.8.13). Catalysed by phospho-N-acetylmuramoyl-pentapeptide-transferase: murY.
  MurAc(oyl-L-Ala-D-gamma-Glu-L-Lys-D-Ala-D-Ala)-diphospho-undecaprenol <=> Undecaprenyl-diphospho-N-acetylmuramoyl-(N-acetylglucosamine)-L-alanyl-gamma-D-glutamyl-L-lysyl-D-alanyl-D-alanine. MurAc(oyl-L-Ala-D-gamma-Glu-L-Lys-D-Ala-D-Ala)-diphospho-undecaprenol + UDP-N-acetyl-alpha-D-glucosamine <=> Undecaprenyl-diphospho-N-acetylmuramoyl-(N-acetylglucosamine)-L-alanyl-gamma-D-glutamyl-L-lysyl-D-alanyl-D-alanine + UDP (R05662, EC 2.4.1.227). Catalysed by UDP-N-acetylglucosamine--N-acetylmuramyl-(pentapeptide) pyrophosphoryl-undecaprenol N-acetylglucosamine transferase: murG.
  Undecaprenyl-diphospho-N-acetylmuramoyl-(N-acetylglucosamine)-L-alanyl-gamma-D-glutamyl-L-lysyl-D-alanyl-D-alanine <=> Undecaprenyl-diphospho-N-acetylmuramoyl-(N-acetylglucosamine)-L-alanyl-D-isoglutaminyl-L-lysyl-D-alanyl-D-alanine. ATP + Undecaprenyl-diphospho-N-acetylmuramoyl-(N-acetylglucosamine)-L-alanyl-gamma-D-glutamyl-L-lysyl-D-alanyl-D-alanine + Ammonia <=> ADP + Orthophosphate + Undecaprenyl-diphospho-N-acetylmuramoyl-(N-acetylglucosamine)-L-alanyl-D-isoglutaminyl-L-lysyl-D-alanyl-D-alanine (R05030, EC 6.3.5.13). Catalysed by lipid II isoglutaminyl synthase (glutamine-hydrolysing): MLP_38590; lipid II isoglutaminyl synthase (glutamine-hydrolysing): MLP_38580.
  XTP <=> Xanthosine 5'-phosphate. XTP + H2O <=> Xanthosine 5'-phosphate + Diphosphate (R02720, EC 3.6.1.66). Catalysed by XTP/dITP diphosphohydrolase: MLP_38790.
  5-Hydroxyindoleacetaldehyde <=> Serotonin. Serotonin + H2O + Oxygen <=> 5-Hydroxyindoleacetaldehyde + Ammonia + Hydrogen peroxide (R02908, EC 1.4.3.4). Catalysed by monoamine oxidase: MLP_19140.
  Pantetheine <=> Pantetheine 4'-phosphate. ATP + Pantetheine <=> ADP + Pantetheine 4'-phosphate (R02971, EC 2.7.1.33). Catalysed by type I pantothenate kinase: coaA.
  Reduced coenzyme F420 <=> Coenzyme F420. Coenzyme F420 + Hydrogen <=> Reduced coenzyme F420 (R03025, EC 1.12.98.1). Catalysed by coenzyme F420 hydrogenase subunit beta: MLP_48650.
  UDP-N-acetylmuramoyl-L-alanine <=> UDP-N-acetylmuramate. ATP + UDP-N-acetylmuramate + L-Alanine <=> ADP + Orthophosphate + UDP-N-acetylmuramoyl-L-alanine (R03193, EC 6.3.2.8). Catalysed by UDP-N-acetylmuramate--alanine ligase: murC (MLP_41240).
  O-Acetyl-L-homoserine <=> L-Cystathionine. O-Acetyl-L-homoserine + L-Cysteine <=> L-Cystathionine + Acetate (R03217, EC 2.5.1.48). Catalysed by cystathionine gamma-synthase: MLP_20990, metB.
  4-Trimethylammoniobutanal <=> 4-Trimethylammoniobutanoate. 4-Trimethylammoniobutanal + NAD+ + H2O <=> 4-Trimethylammoniobutanoate + NADH + H+ (R03283, EC 1.2.1.3). Catalysed by aldehyde dehydrogenase (NAD+): MLP_38330.
  2-Carboxy-2,5-dihydro-5-oxofuran-2-acetate <=> 2-Oxo-2,3-dihydrofuran-5-acetate. 2-Carboxy-2,5-dihydro-5-oxofuran-2-acetate <=> 2-Oxo-2,3-dihydrofuran-5-acetate + CO2 (R03470, EC 4.1.1.44). Catalysed by 4-carboxymuconolactone decarboxylase: MLP_09890, MLP_32580.
  3'-AMP <=> Adenosine. 3'-AMP + H2O <=> Adenosine + Orthophosphate (R01562, EC 3.1.3.6). Catalysed by 5'/3'-nucleotidase: MLP_06990, MLP_24920.
  3'-UMP <=> Uridine. 3'-UMP + H2O <=> Uridine + Orthophosphate (R01877, EC 3.1.3.6). Catalysed by 5'/3'-nucleotidase: MLP_06990, MLP_24920.
  Carbamate <=> Carbamoyl phosphate. ATP + Carbamate <=> ADP + Carbamoyl phosphate (R01395, EC 6.3.5.5). Catalysed by carbamoyl-phosphate synthase large subunit: carB; carbamoyl-phosphate synthase small subunit: carA.
  D-Allose 6-phosphate <=> D-Allulose 6-phosphate (R09030, EC 5.3.1.6). Catalysed by ribose 5-phosphate isomerase B: rpiB.
  L-Selenocysteine <=> L-Alanine + Hydrogen selenide. L-Selenocysteine + Reduced acceptor <=> Hydrogen selenide + L-Alanine + Acceptor (R03599, EC 4.4.1.16). Catalysed by cysteine desulfurase / selenocysteine lyase: sufS (MLP_14530).
  Hydrogen selenide <=> Selenophosphoric acid. ATP + Hydrogen selenide + H2O <=> AMP + Selenophosphoric acid + Orthophosphate (R03595, EC 2.7.9.3). Catalysed by selenide, water dikinase: selD (MLP_05330).
  Selenophosphoric acid <=> L-Selenocysteinyl-tRNA(Sec). L-Seryl-tRNA(Sec) + Selenophosphoric acid <=> L-Selenocysteinyl-tRNA(Sec) + Orthophosphate (R08219, EC 2.9.1.1). Catalysed by L-seryl-tRNA(Ser) seleniumtransferase: selA (MLP_05340).
  2-Dehydro-3-deoxy-L-fuconate <=> L-Fuconate. L-Fuconate <=> 2-Dehydro-3-deoxy-L-fuconate + H2O (R03688, EC 4.2.1.68). Catalysed by L-fuconate dehydratase: MLP_07560.
  Aminoacetone <=> Methylglyoxal. Aminoacetone + H2O + Oxygen <=> Methylglyoxal + Ammonia + Hydrogen peroxide (R02529, EC 1.4.3.21, 1.4.3.4). Catalysed by monoamine oxidase: MLP_19140; primary-amine oxidase: MLP_35100.
  Phylloquinone <=> Phylloquinol. Phylloquinone + NADH + H+ <=> Phylloquinol + NAD+ (R03816, EC 1.6.5.2). Catalysed by NAD(P)H dehydrogenase (quinone): MLP_36480.
  Glutaminyl-tRNA <=> L-Glutamyl-tRNA(Gln). Glutaminyl-tRNA + L-Glutamate + Orthophosphate + ADP <=> L-Glutamyl-tRNA(Gln) + L-Glutamine + ATP + H2O (R03905, EC 6.3.5.7). Catalysed by aspartyl-tRNA(Asn)/glutamyl-tRNA(Gln) amidotransferase subunit A: gatA (MLP_29450); aspartyl-tRNA(Asn)/glutamyl-tRNA(Gln) amidotransferase subunit B: gatB (MLP_29440); aspartyl-tRNA(Asn)/glutamyl-tRNA(Gln) amidotransferase subunit C: gatC (MLP_29460).
  3'-CMP <=> Cytidine. 3'-CMP + H2O <=> Cytidine + Orthophosphate (R02370, EC 3.1.3.6). Catalysed by 5'/3'-nucleotidase: MLP_06990, MLP_24920.
  Globoside <=> alpha-D-Galactosyl-(1->4)-beta-D-galactosyl-(1->4)-beta-D-glucosyl-(1<->1)-ceramide. alpha-D-Galactosyl-(1->4)-beta-D-galactosyl-(1->4)-beta-D-glucosyl-(1<->1)-ceramide + N-Acetyl-D-galactosamine <=> Globoside + H2O (R04184, EC 3.2.1.52). Catalysed by hexosaminidase: MLP_08270.
  alpha-D-Galactosyl-(1->4)-beta-D-galactosyl-(1->4)-beta-D-glucosyl-(1<->1)-ceramide <=> Lactosylceramide. alpha-D-Galactosyl-(1->4)-beta-D-galactosyl-(1->4)-beta-D-glucosyl-(1<->1)-ceramide + H2O <=> D-Galactose + Lactosylceramide (R03618, EC 3.2.1.22). Catalysed by alpha-galactosidase: MLP_15110, MLP_15200, MLP_27720, aga, MLP_45180.
  2-Methylbut-2-enoyl-CoA <=> (S)-2-Methylbutanoyl-CoA. (S)-2-Methylbutanoyl-CoA + Acceptor <=> 2-Methylbut-2-enoyl-CoA + Reduced acceptor (R03172, EC 1.3.8.5). Catalysed by short-chain 2-methylacyl-CoA dehydrogenase: fadE.
  N-Acetyl-D-galactosaminyl-(N-acetylneuraminyl)-D-galactosyl-D-glucosylceramide <=> GM3. N-Acetyl-D-galactosaminyl-(N-acetylneuraminyl)-D-galactosyl-D-glucosylceramide + H2O <=> GM3 + N-Acetyl-D-galactosamine (R04586, EC 3.2.1.52). Catalysed by hexosaminidase: MLP_08270.
  Cortolone <=> Tetrahydrocortisone. Cortolone + NAD+ <=> Tetrahydrocortisone + NADH + H+ (R04831, EC 1.1.1.53). Catalysed by 3alpha(or 20beta)-hydroxysteroid dehydrogenase: MLP_24360.
  Cortol <=> Urocortisol. Cortol + NAD+ <=> Urocortisol + NADH + H+ (R04834, EC 1.1.1.53). Catalysed by 3alpha(or 20beta)-hydroxysteroid dehydrogenase: MLP_24360.
  Pregnanediol <=> Pregnanolone. Pregnanediol + NAD+ <=> Pregnanolone + NADH + H+ (R04847, EC 1.1.1.53). Catalysed by 3alpha(or 20beta)-hydroxysteroid dehydrogenase: MLP_24360.
  Phenylpropanoate <=> cis-3-(Carboxy-ethyl)-3,5-cyclo-hexadiene-1,2-diol. Phenylpropanoate + Oxygen + NADH + H+ <=> cis-3-(Carboxy-ethyl)-3,5-cyclo-hexadiene-1,2-diol + NAD+ (R06782, EC 1.14.12.19). Catalysed by 3-phenylpropionate/trans-cinnamate dioxygenase ferredoxin reductase component: MLP_03520; 3-phenylpropionate/trans-cinnamate dioxygenase ferredoxin component: MLP_14510.
  5-Hydroxyindoleacetaldehyde <=> 5-Hydroxyindoleacetate. 5-Hydroxyindoleacetaldehyde + NAD+ + H2O <=> 5-Hydroxyindoleacetate + H+ + NADH (R04903, EC 1.2.1.3). Catalysed by aldehyde dehydrogenase (NAD+): MLP_38330.
  5-Hydroxykynurenamine <=> 4,6-Dihydroxyquinoline. 5-Hydroxykynurenamine + H2O + Oxygen <=> 4,6-Dihydroxyquinoline + Ammonia + Hydrogen peroxide + H2O (R04908, EC 1.4.3.4). Catalysed by monoamine oxidase: MLP_19140.
  5-Hydroxykynurenamine <=> 5-Hydroxykynurenine. 5-Hydroxykynurenamine + CO2 <=> 5-Hydroxykynurenine (R04909, EC 4.1.1.28). Catalysed by aromatic-L-amino-acid/L-tryptophan decarboxylase: ddc.
  L-Selenocysteine <=> L-Selenocystathionine. O-Phosphorylhomoserine + L-Selenocysteine <=> L-Selenocystathionine + Orthophosphate (R04944, EC 2.5.1.48). Catalysed by cystathionine gamma-synthase: MLP_20990, metB.
  L-Selenocystathionine <=> Selenohomocysteine. L-Selenocystathionine + H2O <=> Selenohomocysteine + Ammonia + Pyruvate (R04941, EC 4.4.1.13). Catalysed by cysteine-S-conjugate beta-lyase: metC.
  Selenohomocysteine <=> L-Selenomethionine. Selenohomocysteine + 5-Methyltetrahydropteroyltri-L-glutamate <=> L-Selenomethionine + Tetrahydropteroyltri-L-glutamate (R09365, EC 2.1.1.13, 2.1.1.14). Catalysed by 5-methyltetrahydrofolate--homocysteine methyltransferase: metH; 5-methyltetrahydropteroyltriglutamate--homocysteine methyltransferase: metE.
  L-Selenomethionine <=> Selenomethionyl-tRNA(Met). ATP + L-Selenomethionine + tRNA(Met) <=> AMP + Diphosphate + Selenomethionyl-tRNA(Met) (R04773, EC 6.1.1.10). Catalysed by methionyl-tRNA synthetase: metG (MLP_13080).
  L-Selenocysteine <=> L-Selenocystathionine. O-Succinyl-L-homoserine + L-Selenocysteine <=> L-Selenocystathionine + Succinate (R04946, EC 2.5.1.48). Catalysed by cystathionine gamma-synthase: MLP_20990, metB.
  GA2 <=> Lactosylceramide. GA2 + H2O <=> Lactosylceramide + N-Acetyl-D-galactosamine (R03492, EC 3.2.1.52). Catalysed by hexosaminidase: MLP_08270.
  Guanosine 3'-phosphate <=> Guanosine. Guanosine 3'-phosphate + H2O <=> Guanosine + Orthophosphate (R02148, EC 3.1.3.6). Catalysed by 5'/3'-nucleotidase: MLP_06990, MLP_24920.
  trans-3-Chloroacrylic acid <=> trans-3-Chloroallyl aldehyde. trans-3-Chloroallyl aldehyde + H2O <=> trans-3-Chloroacrylic acid + 2 H+ (R05237, EC 1.2.1.3). Catalysed by aldehyde dehydrogenase (NAD+): MLP_38330.
  trans-3-Chloroallyl aldehyde <=> trans-3-Chloro-2-propene-1-ol. trans-3-Chloro-2-propene-1-ol + NAD+ <=> trans-3-Chloroallyl aldehyde + NADH + H+ (R05233, EC 1.1.1.1). Catalysed by alcohol dehydrogenase: MLP_02790; alcohol dehydrogenase, propanol-preferring: MLP_22910, MLP_37980, adh.
  cis-3-Chloroacrylic acid <=> cis-3-Chloroallyl aldehyde. cis-3-Chloroallyl aldehyde + H2O <=> cis-3-Chloroacrylic acid + 2 H+ (R05238, EC 1.2.1.3). Catalysed by aldehyde dehydrogenase (NAD+): MLP_38330.
  cis-3-Chloroallyl aldehyde <=> cis-3-Chloro-2-propene-1-ol. cis-3-Chloro-2-propene-1-ol + NAD+ <=> cis-3-Chloroallyl aldehyde + NADH + H+ (R05234, EC 1.1.1.1). Catalysed by alcohol dehydrogenase: MLP_02790; alcohol dehydrogenase, propanol-preferring: MLP_22910, MLP_37980, adh.
  Chloroacetic acid <=> Chloroacetaldehyde. Chloroacetaldehyde + NAD+ + H2O <=> Chloroacetic acid + NADH + H+ (R05286, EC 1.2.1.3). Catalysed by aldehyde dehydrogenase (NAD+): MLP_38330.
  Chloroacetic acid <=> Glycolate. Chloroacetic acid + H2O <=> Glycolate + Hydrochloric acid (R05287, EC 3.8.1.2). Catalysed by 2-haloacid dehalogenase: MLP_28520.
  cis-2-Chloro-4-carboxymethylenebut-2-en-1,4-olide <=> 2-Chloromaleylacetate. cis-2-Chloro-4-carboxymethylenebut-2-en-1,4-olide + H2O <=> 2-Chloromaleylacetate (R05511, EC 3.1.1.45). Catalysed by carboxymethylenebutenolidase: MLP_16400, MLP_16780, MLP_28210.
  D-Galactarate <=> 5-Dehydro-4-deoxy-D-glucarate. D-Galactarate <=> 5-Dehydro-4-deoxy-D-glucarate + H2O (R05608, EC 4.2.1.42). Catalysed by L-talarate/galactarate dehydratase: MLP_05990.
  Cobalt-precorrin 3 <=> Cobalt-precorrin 4. Cobalt-precorrin 3 + S-Adenosyl-L-methionine <=> Cobalt-precorrin 4 + S-Adenosyl-L-homocysteine (R05809, EC 2.1.1.131). Catalysed by precorrin-2 C20-methyltransferase / precorrin-3B C17-methyltransferase: cobIJ.
  L-Allothreonine <=> Glycine. L-Allothreonine <=> Glycine + Acetaldehyde (R06171, EC 4.1.2.48). Catalysed by threonine aldolase: MLP_41600.
  (R,R)-Tartaric acid <=> 2-Hydroxy-3-oxosuccinate. (R,R)-Tartaric acid + NAD+ <=> 2-Hydroxy-3-oxosuccinate + NADH + H+ (R06180, EC 1.1.1.93). Catalysed by tartrate dehydrogenase/decarboxylase / D-malate dehydrogenase: MLP_32090.
  3-Fluoro-cis,cis-muconate <=> 4-Fluoromuconolactone (R08116, EC 5.5.1.1). Catalysed by muconate cycloisomerase: catB.
  4-Fluoromuconolactone <=> 2-Maleylacetate. 4-Fluoromuconolactone + H2O <=> 2-Maleylacetate + Hydrofluoric acid (R08121, EC 3.1.1.45). Catalysed by carboxymethylenebutenolidase: MLP_16400, MLP_16780, MLP_28210.
  1D-chiro-Inositol <=> 1-Keto-D-chiro-inositol. 1D-chiro-Inositol + NAD+ <=> 1-Keto-D-chiro-inositol + NADH + H+ (R09951, EC 1.1.1.369). Catalysed by myo-inositol 2-dehydrogenase / D-chiro-inositol 1-dehydrogenase: idh.
  Linamarin <=> Acetone cyanohydrin. Linamarin + H2O <=> Acetone cyanohydrin + beta-D-Glucose (R10040, EC 3.2.1.21). Catalysed by beta-glucosidase: MLP_06980, MLP_07780, MLP_09000, MLP_24730, MLP_25960, bglX, MLP_29390, MLP_37970; beta-glucosidase: MLP_00880, MLP_07860.
  Biotin sulfoxide <=> Biotin. Biotin sulfoxide + NADPH + H+ <=> Biotin + NADP+ + H2O (R10127, EC 1.-.-.-). Catalysed by biotin/methionine sulfoxide reductase: bisC (MLP_31260).
  (S)-2-Aminobutanoate <=> 2-Oxobutanoate. (S)-2-Aminobutanoate + 2-Oxoglutarate <=> 2-Oxobutanoate + L-Glutamate (R10991, EC 2.6.1.42). Catalysed by branched-chain amino acid aminotransferase: ilvE, MLP_23400.
  Isomaltose <=> D-Glucose. Isomaltose + H2O <=> alpha-D-Glucose + D-Glucose (R01718, EC 3.2.1.10). Catalysed by oligo-1,6-glucosidase: malL.
  Bilirubin <=> Biliverdin. Bilirubin + Oxidised coenzyme F420-(gamma-Glu)n <=> Biliverdin + Reduced coenzyme F420-(gamma-Glu)n (R12481, EC 1.3.98.-). Catalysed by F420H(2)-dependent biliverdin reductase: MLP_03850.
  Daidzin <=> Daidzein. Daidzin + H2O <=> Daidzein + beta-D-Glucose (R13051, EC 3.2.1.21). Catalysed by beta-glucosidase: MLP_06980, MLP_07780, MLP_09000, MLP_24730, MLP_25960, bglX, MLP_29390, MLP_37970; beta-glucosidase: MLP_00880, MLP_07860.
  Acyl-[acyl-carrier protein] + Malonyl-[acyl-carrier protein] <=> 3-Oxoacyl-[acyl-carrier protein] + CO2 + Acyl-carrier protein (R02768, EC 2.3.1.179). Catalysed by 3-oxoacyl-[acyl-carrier-protein] synthase II: fabF.

## Other genes on the map
  atpB (MLP_30200): ATP synthase subunit A [K02108]
  atpF (MLP_30180): ATP synthase subunit B [K02109]
  atpE (MLP_30190): ATP synthase subunit C [K02110]
  atpA (MLP_30160): ATP synthase subunit alpha [K02111; EC 7.1.2.2, 7.2.2.1]
  atpD (MLP_30140): ATP synthase subunit beta [K02112; EC 7.1.2.2, 7.2.2.1]
  atpH (MLP_30170): ATP synthase subunit delta [K02113]
  atpC (MLP_30130): ATP synthase subunit epsilon [K02114]
  atpG (MLP_30150): ATP synthase subunit gamma [K02115]
  ctaD (MLP_42030): cytochrome c oxidase subunit I [K02274; EC 7.1.1.9]
  ctaC (MLP_42040): cytochrome c oxidase subunit II [K02275; EC 7.1.1.9]
  ctaE (MLP_41850): cytochrome c oxidase subunit III [K02276; EC 7.1.1.9]
  ftsI (MLP_41310): cell division protein FtsI [K03587; EC 3.4.16.4]
  MLP_06950: NADH dehydrogenase [K03885; EC 1.6.5.9]
  qcrC (MLP_41860): menaquinol-cytochrome c reductase [K03889; EC 7.1.1.8]
  qcrA (MLP_41870): menaquinol-cytochrome c reductase iron-sulfur subunit [K03890; EC 7.1.1.8]
  qcrB (MLP_41880): menaquinol-cytochrome c reductase cytochrome b subunit [K03891; EC 7.1.1.8]
  pbpA (MLP_52850): penicillin-binding protein A [K05364]
  MLP_32340: peptidase S13 family protein [K07259; EC 3.4.16.4, 3.4.21.-]
  MLP_42840: D-alanyl-D-alanine carboxypeptidase precursor [K07259; EC 3.4.16.4, 3.4.21.-]
  MLP_48520: peptidase S13 family protein [K07259; EC 3.4.16.4, 3.4.21.-]
  MLP_00370: peptidase M15 family protein [K07260; EC 3.4.17.14]
  MLP_21710: hypothetical protein [K16937; EC 1.8.5.2]
  MLP_26990: hypothetical protein [K16937; EC 1.8.5.2]
  MLP_20160: putative sugar isomerase [K18479; EC 5.3.1.31]
  MLP_21480: putative sugar isomerase [K18479; EC 5.3.1.31]
  MLP_28060: putative hydrolase [K21302; EC 3.1.3.64]
  desA3 (MLP_19460): NADPH-dependent stearoyl-CoA 9-desaturase [K22769; EC 1.14.19.-]
  MLP_19470: stearoyl-CoA 9-desaturase NADPH oxidoreductase [K22770]
  ctaF (MLP_42020): cytochrome c oxidase subunit IV [K27109; EC 7.1.1.9]

## Modules complete in this genome
  Valine/isoleucine biosynthesis, pyruvate => valine / 2-oxobutanoate => isoleucine (M00019)
  Serine biosynthesis, glycerate-3P => serine (M00020)
  Cysteine biosynthesis, serine => cysteine (M00021)
  Shikimate pathway, phosphoenolpyruvate + erythrose-4P => chorismate (M00022)
  Histidine biosynthesis, PRPP => histidine (M00026)
  Ornithine biosynthesis, glutamate => ornithine (M00028)
  Methionine degradation (M00035)
  De novo purine biosynthesis, PRPP + glutamine => IMP (M00048)
  beta-Oxidation, acyl-CoA synthesis (M00086)
  NADH:quinone oxidoreductase, prokaryotes (M00144)
  Citrate cycle, first carbon oxidation, oxaloacetate => 2-oxoglutarate (M00010)
  Citrate cycle, second carbon oxidation, 2-oxoglutarate => oxaloacetate (M00011)
  Glyoxylate cycle (M00012)
  Glycolysis, core module involving three-carbon compounds (M00002)
  Pentose phosphate pathway (Pentose phosphate cycle) (M00004)
  PRPP biosynthesis, ribose-5P => PRPP (M00005)
  Pentose phosphate pathway, oxidative phase, glucose-6P => ribulose-5P (M00006)
  NAD biosynthesis, aspartate => quinolinate => NAD (M00115)
  Pentose phosphate pathway, non-oxidative phase, fructose-6P => ribose-5P (M00007)
  Citrate cycle (TCA cycle, Krebs cycle) (M00009)
  Proline biosynthesis, glutamate => proline (M00015)
  Lysine biosynthesis, succinyl-DAP pathway, aspartate => lysine (M00016)
  Methionine biosynthesis, aspartate => homoserine => methionine (M00017)
  Threonine biosynthesis, aspartate => homoserine => threonine (M00018)
  Coenzyme A biosynthesis, pantothenate => CoA (M00120)
  Lycopene biosynthesis, geranylgeranyl-PP => lycopene (M00097)
  Assimilatory sulfate reduction, sulfate => H2S (M00176)
  Cytochrome bc1 complex respiratory unit (M00151)
  Cytochrome c oxidase, prokaryotes (M00155)
  UDP-Glc biosynthesis, Glc => UDP-Glc (M00549)
  Betaine biosynthesis, choline => betaine (M00555)
  Glycine cleavage system (M00621)
  Assimilatory nitrate reduction, nitrate => ammonia (M00531)
  Isoleucine biosynthesis, threonine => 2-oxobutanoate => isoleucine (M00570)
  F-type ATPase, prokaryotes and chloroplasts (M00157)
  Phosphate acetyltransferase-acetate kinase pathway, acetyl-CoA => acetate (M00579)
  Leucine biosynthesis, 2-oxoisovalerate => 2-oxoisocaproate (M00432)
  Pyruvate oxidation, pyruvate => acetyl-CoA (M00307)
  Arginine biosynthesis, ornithine => arginine (M00844)
  Glycogen degradation, glycogen => glucose-6P (M00855)
  dTDP-L-Rha biosynthesis, Glc-1P => dTDP-L-Rha (M00793)
  Lipoic acid biosynthesis, plants and bacteria, octanoyl-ACP => dihydrolipoyl-E2/H (M00881)
  Proline degradation, proline => glutamate (M00970)
  Proline metabolism (M00972)
  Heme biosynthesis, bacteria, glutamyl-tRNA => coproporphyrin III => heme (M00926)
  UDP-GlcNAc biosynthesis, prokaryotes, Fru-6P => UDP-GlcNAc (M00909)
  Pyridoxal phosphate biosynthesis, R5P + glyceraldehyde-3P + glutamine => pyridoxal-P (M00916)
  UDP-MurNAc biosynthesis, Fru-6P => UDP-MurNAc (M00995)
  Ornithine-ammonia cycle (M00978)
  UDP-Galf biosynthesis, UDP-Glc => UDP-Galf (M01004)
  Methylcitrate cycle (M00982)
  GDP-Man biosynthesis, Fru-6P => GDP-Man (M01000)

## Related pathways
  Glycolysis / Gluconeogenesis; Citrate cycle (TCA cycle); Pentose phosphate pathway; Pentose and glucuronate interconversions; Fructose and mannose metabolism; Galactose metabolism; Ascorbate and aldarate metabolism; Fatty acid biosynthesis; Fatty acid degradation; Ubiquinone and other terpenoid-quinone biosynthesis; Oxidative phosphorylation; Arginine biosynthesis; Purine metabolism; Pyrimidine metabolism; Alanine, aspartate and glutamate metabolism; Glycine, serine and threonine metabolism; Monobactam biosynthesis; Cysteine and methionine metabolism; Valine, leucine and isoleucine degradation; Valine, leucine and isoleucine biosynthesis; Lysine biosynthesis; Lysine degradation; Arginine and proline metabolism; Carbapenem biosynthesis; Histidine metabolism; Tyrosine metabolism; Phenylalanine metabolism; Chlorocyclohexane and chlorobenzene degradation; Benzoate degradation; Fluorobenzoate degradation; Tryptophan metabolism; Phenylalanine, tyrosine and tryptophan biosynthesis; Novobiocin biosynthesis; beta-Alanine metabolism; Taurine and hypotaurine metabolism; Selenocompound metabolism; Cyanoamino acid metabolism; D-Amino acid metabolism; Glutathione metabolism; Starch and sucrose metabolism; Other glycan degradation; Other types of O-glycan biosynthesis; Mannose type O-glycan biosynthesis; Amino sugar and nucleotide sugar metabolism; Streptomycin biosynthesis; Polyketide sugar unit biosynthesis; Acarbose and validamycin biosynthesis; O-Antigen nucleotide sugar biosynthesis; O-Antigen repeat unit biosynthesis; Exopolysaccharide biosynthesis; Peptidoglycan biosynthesis; Teichoic acid biosynthesis; Glycerolipid metabolism; Inositol phosphate metabolism; Glycerophospholipid metabolism; alpha-Linolenic acid metabolism; Sphingolipid metabolism; Pyruvate metabolism; Toluene degradation; Chloroalkane and chloroalkene degradation; Naphthalene degradation; Aminobenzoate degradation; Glyoxylate and dicarboxylate metabolism; Propanoate metabolism; Styrene degradation; Butanoate metabolism; C5-Branched dibasic acid metabolism; One carbon pool by folate; Methane metabolism; Carbon fixation by Calvin cycle; Other carbon fixation pathways; Thiamine metabolism; Riboflavin metabolism; Vitamin B6 metabolism; Nicotinate and nicotinamide metabolism; Pantothenate and CoA biosynthesis; Biotin metabolism; Lipoic acid metabolism; Folate biosynthesis; Porphyrin metabolism; Terpenoid backbone biosynthesis; Carotenoid biosynthesis; Pinene, camphor and geraniol degradation; Nitrogen metabolism; Sulfur metabolism; Degradation of flavonoids; Biosynthesis of various other secondary metabolites; Biosynthesis of various plant secondary metabolites; Biosynthesis of unsaturated fatty acids; Biosynthesis of siderophore group nonribosomal peptides; Biosynthesis of enediyne antibiotics
